Cysteine Metabolism in Methyloversatilis universalis FAM5
Subsystem of EMBL GEMs Methyloversatilis universalis FAM5, a genome-scale metabolic model of Methyloversatilis universalis FAM5. It holds 12 reactions and 19 genes.
The model file names no subsystems; reactions are grouped by the subsystem or pathway that their identifiers have in BiGG, VMH, KEGG or MetaCyc, so a group may be only a fragment of its pathway.

1. Alanyl aminopeptidase (cys-gly) (AMPTASECG), EC 3.4.13.18
   Cys-Gly + H2O → L-Cysteine + Glycine  (cytosol)
   Genes: WP_008057909.1 or WP_008058598.1 or WP_008062070.1

2. Cysteine Desulfhydrase (CYSDS), EC 4.4.1.8
   L-Cysteine + H2O → Hydrogen sulfide + Ammonium + Pyruvate  (cytosol)
   Genes: WP_008059629.1

3. Cysteine synthase (CYSS), EC 2.5.1.65
   O-Acetyl-L-serine + Hydrogen sulfide → Acetate + L-Cysteine + H+  (cytosol)
   Genes: WP_008062623.1

4. Cysteine desulfurase (CYSDSF)
   L-Cysteine → L-Alanine + Sulfur  (cytosol)
   Genes: WP_008058598.1

5. Sulfate adenyltransferase (SADT2), EC 2.7.7.4
   ATP + GTP + H2O + Sulfate → Adenosine 5'-phosphosulfate + GDP + Phosphate + Diphosphate  (cytosol)
   Genes: WP_043358575.1 or (WP_008057997.1 and WP_008057999.1) or (WP_008057999.1 and WP_008058834.1) or (WP_008058834.1 and WP_008059523.1)

6. Adenylyl-sulfate kinase (ADSK), EC 2.7.1.25
   Adenosine 5'-phosphosulfate + ATP → ADP + H+ + 3'-Phosphoadenylyl sulfate  (cytosol)
   Genes: WP_008059231.1 or (WP_008057997.1 and WP_008057999.1)

7. Phosphoadenylyl-sulfate reductase (thioredoxin) (PAPSR), EC 1.8.4.8
   3'-Phosphoadenylyl sulfate + Reduced thioredoxin → 2 H+ + Adenosine 3',5'-bisphosphate + Sulfite + Oxidized thioredoxin  (cytosol)
   Genes: WP_008062188.1 or WP_008064458.1

8. 3',5'-bisphosphate nucleotidase (BPNT), EC 3.1.3.7
   H2O + Adenosine 3',5'-bisphosphate → AMP + Phosphate  (cytosol)
   Genes: WP_008058835.1

9. Phosphoadenylyl-sulfate reductase (glutaredoxin) (PAPSR2), EC 1.8.4.8
   Glutaredoxin (reduced) + 3'-Phosphoadenylyl sulfate → Glutaredoxin (oxidized) + 2 H+ + Adenosine 3',5'-bisphosphate + Sulfite  (cytosol)
   Genes: WP_008062987.1 or WP_008064399.1

10. Serine O-acetyltransferase (SERAT), EC 2.3.1.30
   Acetyl-CoA + L-Serine ⇌ O-Acetyl-L-serine + CoA  (cytosol)
   Genes: WP_008058591.1 or WP_008059320.1

11. O-acetyl-L-serine sulfhydrylase (SLCYSS), EC 2.5.1.47
   O-Acetyl-L-serine + Thiosulfate → Acetate + S-Sulfo-L-cysteine  (cytosol)
   Genes: WP_008058178.1

12. S-sulfo-L-cysteine sulfite lyase (SCYSSL)
   2 Reduced glutathione + S-Sulfo-L-cysteine → L-Cysteine + Oxidized glutathione + H+ + Sulfite  (cytosol)

Genes: WP_008059231.1, WP_008057997.1, WP_008057999.1, WP_008057909.1, WP_008058598.1, WP_008062070.1, WP_008058835.1, WP_008059629.1, WP_008062623.1, WP_008062188.1, WP_008064458.1, WP_008062987.1, WP_008064399.1, WP_043358575.1, WP_008058834.1, WP_008059523.1, WP_008058591.1, WP_008059320.1, WP_008058178.1